Glycolysis/gluconeogenesis in Propionibacterium propionicum F0230a
Subsystem of AGORA 1.03 Propionibacterium propionicum F0230a, a genome-scale metabolic model of Propionibacterium propionicum F0230a. It holds 30 reactions and 39 genes.

1. alcohol dehydrogenase (ethanol), EC 1.1.1.1, 1.1.1.71
   ethanol + NAD+ ⇌ acetaldehyde + H+ + NADH  (cytosol)
   Genes: (g.27741.CDS.865 or g.27741.CDS.1839 or g.27741.CDS.2035) or (g.27741.CDS.865 or g.27741.CDS.1839 or g.27741.CDS.2035)

2. Enolase, EC 4.2.1.11
   D-Glycerate 2-phosphate ⇌ H2O + Phosphoenolpyruvate  (cytosol)
   Genes: 767029.3.peg.574

3. Pyruvate Kinase, EC 2.7.1.40
   ADP + H+ + Phosphoenolpyruvate → ATP + pyruvate  (cytosol)
   Genes: g.27741.CDS.1261

4. L-Lactate Dehydrogenase, EC 1.1.1.27
   (S)-lactate + NAD+ ⇌ H+ + NADH + pyruvate  (cytosol)
   Genes: (g.27741.CDS.746 or g.27741.CDS.1659) or (g.27741.CDS.746 or g.27741.CDS.1659)

5. pyruvate dehydrogenase (lipoamide), EC 1.2.4.1
   H+ + lipoamide + pyruvate → S-Acetyldihydrolipoamide + CO2  (cytosol)

6. pyruvate dehydrogenase (dihydrolipoamide) reversible, EC 2.3.1.12, 2.3.1.168
   S-Acetyldihydrolipoamide + CoA ⇌ Acetyl-CoA + dihydrolipoamide  (cytosol)
   Genes: g.27741.CDS.704 or g.27741.CDS.634

7. pyruvate dehydrogenase (dihydrolipoamide dehydrogenase)
   dihydrolipoamide + NAD+ → H+ + lipoamide + NADH  (cytosol)
   Genes: g.27741.CDS.2683 or g.27741.CDS.1421 or g.27741.CDS.222 or g.27741.CDS.821

8. Pyruvate,phosphate dikinase., EC 2.7.9.1
   ATP + phosphate + pyruvate → AMP + H+ + Phosphoenolpyruvate + Diphosphate  (cytosol)
   Genes: g.27741.CDS.87

9. phosphoenolpyruvate synthase, EC 2.7.9.2
   ATP + H2O + pyruvate → AMP + 2 H+ + Phosphoenolpyruvate + phosphate  (cytosol)
   Genes: g.27741.CDS.2979

10. fructose-1-phosphate kinase, EC 2.7.1.56
   ATP + D-Fructose 1-phosphate → ADP + D-Fructose 1,6-bisphosphate + H+  (cytosol)
   Genes: 767029.3.peg.1183

11. Fructose-Bisphosphate Aldolase, EC 4.1.2.13
   D-Fructose 1,6-bisphosphate ⇌ Dihydroxyacetone phosphate + Glyceraldehyde 3-phosphate  (cytosol)
   Genes: 767029.3.peg.2958 or 767029.3.peg.896

12. Triose-Phosphate Isomerase, EC 5.3.1.1
   Dihydroxyacetone phosphate ⇌ Glyceraldehyde 3-phosphate  (cytosol)
   Genes: 767029.3.peg.1041

13. Glyceraldehyde-3-Phosphate Dehydrogenase, EC 1.2.1.12, 1.2.1.59
   Glyceraldehyde 3-phosphate + NAD+ + phosphate ⇌ 3-Phospho-D-glyceroyl phosphate + H+ + NADH  (cytosol)
   Genes: 767029.3.peg.1039

14. Diphosphoglyceromutase, EC 5.4.2.4
   3-Phospho-D-glyceroyl phosphate ⇌ 2,3-bisphosphonato-D-glycerate(5-) + H+  (cytosol)
   Genes: g.27741.CDS.539

15. Phosphoglycerate Kinase, EC 2.7.2.3
   3-Phospho-D-glycerate + ATP ⇌ 3-Phospho-D-glyceroyl phosphate + ADP  (cytosol)
   Genes: 767029.3.peg.1040

16. aldose 1-epimerase (glucose), reversible
   beta D-glucose ⇌ D-glucose  (cytosol)
   Genes: g.27741.CDS.1105

17. Polyphosphate glucokinase (EC 2.7.1.63)
   D-glucose + triphosphate(5-) → D-Glucose 6-phosphate + H+ + Diphosphate  (cytosol)
   Genes: 767029.3.peg.2631

18. alpha-D-Glucose 6-phosphate ketol-isomerase, EC 5.1.3.15, 5.3.1.9
   D-Glucose 6-phosphate ⇌ beta-D-glucose 6-phosphate  (cytosol)
   Genes: g.27741.CDS.2765

19. beta-D-Glucose 6-phosphate ketol-isomerase, EC 5.3.1.9
   beta-D-glucose 6-phosphate ⇌ D-Fructose 6-phosphate  (cytosol)
   Genes: g.27741.CDS.2765

20. Phosphofructokinase, EC 2.7.1.11
   ATP + D-Fructose 6-phosphate → ADP + D-Fructose 1,6-bisphosphate + H+  (cytosol)
   Genes: 767029.3.peg.37

21. Pyrophosphate--fructose 6-phosphate 1-phosphotransferase, beta subunit (EC 2.7.1.90)
   D-Fructose 6-phosphate + Diphosphate → D-Fructose 1,6-bisphosphate + H+ + phosphate  (cytosol)
   Genes: g.27741.CDS.1387

22. Glucose-6-Phosphate Isomerase, EC 5.3.1.9
   D-Glucose 6-phosphate ⇌ D-Fructose 6-phosphate  (cytosol)
   Genes: 767029.3.peg.2473

23. phosphoglucomutase
   beta D-Glucose 1-phosphate ⇌ beta-D-glucose 6-phosphate  (cytosol)
   Genes: g.27741.CDS.1878 or g.27741.CDS.1878

24. Phosphoglucomutase, EC 5.4.2.2, 5.4.2.5, 5.4.2.8
   D-Glucose 1-phosphate ⇌ D-Glucose 6-phosphate  (cytosol)
   Genes: g.27741.CDS.1846 or g.27741.CDS.1878

25. Hexokinase (D-Glucose:ATP), EC 2.7.1.1, 2.7.1.2
   ATP + D-glucose → ADP + D-Glucose 6-phosphate + H+  (cytosol)
   Genes: 767029.3.peg.286

26. glucose-1-phosphate adenylyltransferase, EC 2.7.7.27
   ATP + D-Glucose 1-phosphate + H+ → ADP alpha-D-glucoside(2-) + Diphosphate  (cytosol)
   Genes: g.27741.CDS.1057 and unknown gene

27. ATPD-glucose 6-phosphotransferase
   ATP + beta D-glucose → ADP + beta-D-glucose 6-phosphate + H+  (cytosol)
   Genes: g.27741.CDS.706

28. Phosphoenolpyruvate Carboxykinase (GTP)
   GTP + Oxaloacetate → CO2 + GDP + Phosphoenolpyruvate  (cytosol)
   Genes: 767029.3.peg.865

29. Phosphofructokinase, EC 2.7.1.11, 2.7.1.144, 2.7.1.56
   ATP + D-Tagatose 6-phosphate → ADP + H+ + D-Tagatose 1,6-biphosphate  (cytosol)
   Genes: (g.27741.CDS.1442 and unknown gene) or g.27741.CDS.517 or (g.27741.CDS.2696 or g.27741.CDS.1426)

30. Phosphoglycerate Mutase, EC 5.4.2.1, 5.4.2.11, 5.4.2.12
   D-Glycerate 2-phosphate ⇌ 3-Phospho-D-glycerate  (cytosol)
   Genes: 767029.3.peg.656

Genes: g.27741.CDS.865, g.27741.CDS.1839, g.27741.CDS.2035, g.27741.CDS.539, 767029.3.peg.574, 767029.3.peg.2958, 767029.3.peg.896, 767029.3.peg.1183, g.27741.CDS.2765, g.27741.CDS.1105, 767029.3.peg.1039, g.27741.CDS.1057, 767029.3.peg.2631, 767029.3.peg.286, g.27741.CDS.706, g.27741.CDS.746, g.27741.CDS.1659, g.27741.CDS.704, g.27741.CDS.634, g.27741.CDS.2683, g.27741.CDS.1421, g.27741.CDS.222, g.27741.CDS.821, 767029.3.peg.865, 767029.3.peg.37, g.27741.CDS.1387, g.27741.CDS.1442, g.27741.CDS.517, g.27741.CDS.2696, g.27741.CDS.1426, 767029.3.peg.2473, 767029.3.peg.1040, 767029.3.peg.656, g.27741.CDS.1846, g.27741.CDS.1878, g.27741.CDS.87, g.27741.CDS.2979, g.27741.CDS.1261, 767029.3.peg.1041